Path2Models BMID000000141743: Biosynthesis of vancomycin group antibiotics
Organism: Klebsiella oxytoca (strain ATCC 8724 / DSM 4798 / JCM 20051 / NBRC 3318 / NRRL B-199 / KCTC 1686)
1 reaction and 2 genes.
The model assigns no subsystems; reactions are grouped by the KEGG pathway of their KEGG reaction, so a group may be only a fragment of its pathway. Arrows are two-way because the pipeline did not curate directions.

1. dTDPglucose 4,6-hydro-lyase (MNXR5009_i), EC 4.2.1.46
   H2O + dTDP-4-dehydro-6-deoxy-alpha-D-glucose <=> dTDP-alpha-D-glucose  (intracellular)
   Genes: KOX_25140 or MetaCyc_GH6O_5098_MONOMER

Genes: KOX_25140, MetaCyc_GH6O_5098_MONOMER